Path2Models BMID000000141587: Benzoate degradation
Organism: Corynebacterium diphtheriae (strain BH8)
8 reactions and 7 genes.
The model assigns no subsystems; reactions are grouped by the KEGG pathway of their KEGG reaction, so a group may be only a fragment of its pathway. Arrows are two-way because the pipeline did not curate directions.

reaction | equation | compartment | EC | gene rule | PMID
(S)-3-Hydroxybutanoyl-CoA hydro-lyase | H2O + crotonoyl-CoA(4-) ⇌ (S)-3-hydroxybutanoyl-CoA(4-) | intracellular | 4.2.1.-, 4.2.1.116, 4.2.1.17, 4.2.1.55 | CDBH8_0769 or MetaCyc_GHAI_790_MONOMER or MetaCyc_GHAI_865_MONOMER | -
2-Carboxy-2,5-dihydro-5-oxofuran-2-acetate lyase (decyclizing) | H(+) + 3-carboxy-cis,cis-muconate(3-) ⇌ 2-(carboxylatomethyl)-5-oxo-2,5-dihydro-2-furoate(2-) | intracellular | 5.5.1.2 | - | -
4-Carboxymuconolactone carboxy-lyase | H(+) + 2-(carboxylatomethyl)-5-oxo-2,5-dihydro-2-furoate(2-) ⇌ CO(2) + 5-oxo-4,5-dihydro-2-furylacetate | intracellular | 4.1.1.44 | CDBH8_2189 or MetaCyc_GHAI_2247_MONOMER | -
4-carboxymethylbut-3-en-4-olide enol-lactonohydrolase | H2O + 5-oxo-4,5-dihydro-2-furylacetate ⇌ H(+) + 3-oxoadipate | intracellular | 3.1.1.24 | - | -
4-Oxalocrotonate carboxy-lyase | H(+) + (3E)-2-oxohex-3-enedioate ⇌ CO(2) + 2-Hydroxy-2,4-pentadienoate | intracellular | 4.1.1.77 | - | -
Protocatechuate:oxygen 3,4-oxidoreductase (decyclizing) | 2 H(+) + 3-carboxy-cis,cis-muconate(3-) ⇌ 3,4-dihydroxybenzoate + dioxygen | intracellular | 1.13.11.3 | - | -
acetaldehyde:NAD+ oxidoreductase (CoA-acetylating) | H(+) + NADH(2-) + acetyl-CoA(4-) ⇌ CoA + acetaldehyde + NAD(+) | intracellular | 1.2.1.10 | MetaCyc_GHAI_2130_MONOMER or MetaCyc_GHAI_2387_MONOMER | -
2-Hydroxymuconate semialdehyde:NAD+ 6-oxidoreductase | 2-Hydroxymuconate semialdehyde + H2O + NAD(+) ⇌ H(+) + NADH(2-) + (3E)-2-oxohex-3-enedioate | intracellular | 1.2.1.-, 1.2.1.32, 1.2.1.85 | MetaCyc_GHAI_2130_MONOMER | -

Genes: CDBH8_0769, MetaCyc_GHAI_790_MONOMER, MetaCyc_GHAI_865_MONOMER, CDBH8_2189, MetaCyc_GHAI_2247_MONOMER, MetaCyc_GHAI_2130_MONOMER, MetaCyc_GHAI_2387_MONOMER